Pyrimidine catabolism in an organism or community that the file does not name
Subsystem of SRR9219953.asm1 (Gibbons-Lab/2021_microbiome_course_data), a genome-scale metabolic model of an organism or community that the file does not name. It holds 5 reactions and 3 genes.
The model file names no subsystems; reactions are grouped by the subsystem or pathway that their identifiers have in BiGG, VMH, KEGG or MetaCyc, so a group may be only a fragment of its pathway.

1. Dihydropyrimidinase (5,6-dihydrouracil) (DHPM1), EC 3.5.2.2
   5,6-dihydrouracil + H2O => N-Carbamoyl-beta-alanine + H+  (cytosol)
   Genes: k141_84_247
   Rhea 16121, 16122; KEGG R02269; MetaNetX MNXR97432

2. B-ureidopropionase (UPPN), EC 3.5.1.6
   N-Carbamoyl-beta-alanine + H2O + 2 H+ => Beta-Alanine + CO2 + Ammonium  (cytosol)
   Rhea 11184, 11185; KEGG R00905; MetaNetX MNXR96347

3. Dihydropyrimidinase (dihydrothymine) (DHPM2), EC 3.5.2.2
   5,6-Dihydrothymine + H2O => 3-Ureidoisobutyrate + H+  (cytosol)
   Genes: k141_84_247
   Rhea 37335, 37336; MetaNetX MNXR97433

4. Dihydrouracil dehydrogenase (NADP) (DURAD), EC 1.3.1.2
   5,6-dihydrouracil + Nicotinamide adenine dinucleotide phosphate <=> H+ + Nicotinamide adenine dinucleotide phosphate - reduced + Uracil  (cytosol)
   Genes: k141_111_86 or (k141_111_86 and k141_47_57)
   Rhea 18093, 18094; KEGG R00978; MetaNetX MNXR97814

5. Dihydrothymin dehydrogenase (NADP) (DURAD2), EC 1.3.1.2
   5,6-Dihydrothymine + Nicotinamide adenine dinucleotide phosphate <=> H+ + Nicotinamide adenine dinucleotide phosphate - reduced + Thymine  (cytosol)
   Genes: k141_111_86 or (k141_111_86 and k141_47_57)
   MetaNetX MNXR97815

Genes: k141_84_247, k141_111_86, k141_47_57